Murein Recycling in an organism or community that the file does not name
Subsystem of bin58.mdl (vicru93/Community-scale-metabolic-modelling-in-AD), a genome-scale metabolic model of an organism or community that the file does not name. It holds 6 reactions and 14 genes.
The model file names no subsystems; reactions are grouped by the subsystem or pathway that their identifiers have in BiGG, VMH, KEGG or MetaCyc, so a group may be only a fragment of its pathway.

1. murein D,D-endopeptidase (murein4px4p) (periplasm)
   H2O + two disacharide linked murein units, tetrapeptide corsslinked tetrapeptide (A2pm->D-ala) (middle of chain) <=> two linked disacharide tetrapeptide murein units (uncrosslinked, middle of chain)  (cytosol)
   Genes: bin58.fa_assembly.RAST.CDS.468_mRNA and bin58.fa_assembly.RAST.CDS.585_mRNA and bin58.fa_assembly.RAST.CDS.585 and bin58.fa_assembly.RAST.CDS.22_mRNA and bin58.fa_assembly.RAST.CDS.468 and bin58.fa_assembly.RAST.CDS.22 and bin58.fa_assembly.RAST.CDS.796 and bin58.fa_assembly.RAST.CDS.796_mRNA
   MetaNetX MNXR101434

2. N-Acetyl-D-glucosamine(anhydrous)N-Acetylmuramyl-tripeptide amidase
   H2O + N-Acetyl-D-glucosamine(anhydrous)N-Acetylmuramyl-tripeptide <=> L-alanine-D-glutamate-meso-2,6-diaminoheptanedioate + N-Acetyl-D-glucosamine(anhydrous)N-Acetylmuramic acid  (cytosol)
   Genes: bin58.fa_assembly.RAST.CDS.1592_mRNA and bin58.fa_assembly.RAST.CDS.286_mRNA and bin58.fa_assembly.RAST.CDS.1592 and bin58.fa_assembly.RAST.CDS.845_mRNA and bin58.fa_assembly.RAST.CDS.845 and bin58.fa_assembly.RAST.CDS.286
   MetaNetX MNXR95543

3. anhydrous-N-Acetylmuramyl-tripeptide amidase
   H2O + 1,6-anhydrous-N-Acetylmuramyl-tripeptide <=> L-alanine-D-glutamate-meso-2,6-diaminoheptanedioate + 1,6-anhydrous-N-Acetylmuramate  (cytosol)
   Genes: bin58.fa_assembly.RAST.CDS.1592_mRNA and bin58.fa_assembly.RAST.CDS.286_mRNA and bin58.fa_assembly.RAST.CDS.1592 and bin58.fa_assembly.RAST.CDS.845_mRNA and bin58.fa_assembly.RAST.CDS.845 and bin58.fa_assembly.RAST.CDS.286
   MetaNetX MNXR95792

4. anhydrous-N-Acetylmuramyl-tetrapeptide amidase
   H2O + 1,6-anhydrous-N-Acetylmuramyl-tetrapeptide <=> L-alanine-D-glutamate-meso-2,6-diaminoheptanedioate-D-alanine + 1,6-anhydrous-N-Acetylmuramate  (cytosol)
   Genes: bin58.fa_assembly.RAST.CDS.1592_mRNA and bin58.fa_assembly.RAST.CDS.286_mRNA and bin58.fa_assembly.RAST.CDS.1592 and bin58.fa_assembly.RAST.CDS.845_mRNA and bin58.fa_assembly.RAST.CDS.845 and bin58.fa_assembly.RAST.CDS.286
   MetaNetX MNXR95793

5. N-Acetyl-D-glucosamine(anhydrous)N-Acetylmuramyl-tetrapeptide amidase
   H2O + N-Acetyl-D-glucosamine(anhydrous)N-Acetylmuramyl-tetrapeptide <=> L-alanine-D-glutamate-meso-2,6-diaminoheptanedioate-D-alanine + N-Acetyl-D-glucosamine(anhydrous)N-Acetylmuramic acid  (cytosol)
   Genes: bin58.fa_assembly.RAST.CDS.1592_mRNA and bin58.fa_assembly.RAST.CDS.286_mRNA and bin58.fa_assembly.RAST.CDS.1592 and bin58.fa_assembly.RAST.CDS.845_mRNA and bin58.fa_assembly.RAST.CDS.845 and bin58.fa_assembly.RAST.CDS.286
   MetaNetX MNXR95546

6. murein D,D-endopeptidase (murein4px4px4p) (periplasm)
   H2O + three disacharide linked murein units (tetrapeptide crosslinked tetrapeptide (A2pm->D-ala) & tetrapeptide corsslinked tetrapeptide (A2pm->D-ala)) (middle of chain) <=> three disacharide linked murein units (tetrapeptide crosslinked tetrapeptide (A2pm->D-ala), one uncrosslinked tetrapaptide) (middle of chain)  (cytosol)
   Genes: bin58.fa_assembly.RAST.CDS.468_mRNA and bin58.fa_assembly.RAST.CDS.585_mRNA and bin58.fa_assembly.RAST.CDS.585 and bin58.fa_assembly.RAST.CDS.22_mRNA and bin58.fa_assembly.RAST.CDS.468 and bin58.fa_assembly.RAST.CDS.22 and bin58.fa_assembly.RAST.CDS.796 and bin58.fa_assembly.RAST.CDS.796_mRNA
   MetaNetX MNXR101437

Genes: bin58.fa_assembly.RAST.CDS.468_mRNA, bin58.fa_assembly.RAST.CDS.585_mRNA, bin58.fa_assembly.RAST.CDS.585, bin58.fa_assembly.RAST.CDS.22_mRNA, bin58.fa_assembly.RAST.CDS.468, bin58.fa_assembly.RAST.CDS.22, bin58.fa_assembly.RAST.CDS.796, bin58.fa_assembly.RAST.CDS.796_mRNA, bin58.fa_assembly.RAST.CDS.1592_mRNA, bin58.fa_assembly.RAST.CDS.286_mRNA, bin58.fa_assembly.RAST.CDS.1592, bin58.fa_assembly.RAST.CDS.845_mRNA, bin58.fa_assembly.RAST.CDS.845, bin58.fa_assembly.RAST.CDS.286